# Biosynthesis of amino acids - Bacillus sp. WR11
KEGG pathway bawr01230
Organism: Bacillus sp. WR11 (Prokaryotes > Bacteria > Bacilli > Bacillus)
Derived from the reference map by orthology, which does not show that the pathway is active here.
Only part of this genome's gene assignments is listed here.
Class: Pathway map

This map presents a modular architecture of the biosynthesis pathways of twenty amino acids, which may be viewed as consisting of the core part and its extensions. The core part is the KEGG module for conversion of three-carbon compounds from glyceraldehyde-3P to pyruvate, together with the pathways around serine and glycine. This KEGG module is the most conserved one in the KEGG MODULE database and is found in almost all the completely sequenced genomes. The extensions are the pathways containing the reaction modules RM001, RM033, RM032, and RM002 for biosynthesis of branched-chain amino acids (left) and basic amino acids (bottom), and the pathways for biosynthesis of histidine and aromatic amino acids (top right). It is interesting to note that the so-called essential amino acids that cannot be synthesized in human and other organisms generally appear in these extensions. Furthermore, the bottom extension of basic amino acids appears to be most divergent containing multiple pathways for lysine biosynthesis and multiple gene sets for arginine biosynthesis.

Valine/isoleucine biosynthesis, pyruvate => valine / 2-oxobutanoate => isoleucine (module M00019, complete in this genome):
1) Pyruvate => (S)-2-Acetolactate. (S)-2-Acetolactate + CO2 <=> 2 Pyruvate (R00226, EC 2.2.1.6). Catalysed by acetolactate synthase I/III small subunit: ilvN (D9C22_15140).
2) (S)-2-Acetolactate <=> 3-Hydroxy-3-methyl-2-oxobutanoic acid (R05071, EC 1.1.1.86). Catalysed by ketol-acid reductoisomerase: ilvC (D9C22_15135).
3) 3-Hydroxy-3-methyl-2-oxobutanoic acid => (R)-2,3-Dihydroxy-3-methylbutanoate. (R)-2,3-Dihydroxy-3-methylbutanoate + NADP+ <=> 3-Hydroxy-3-methyl-2-oxobutanoic acid + NADPH + H+ (R04440, EC 1.1.1.86). Catalysed by ketol-acid reductoisomerase: ilvC.
- Alternative to steps 2-3: (S)-2-Acetolactate => (R)-2,3-Dihydroxy-3-methylbutanoate. (R)-2,3-Dihydroxy-3-methylbutanoate + NADP+ <=> (S)-2-Acetolactate + NADPH + H+ (R04439, EC 1.1.1.86). Catalysed by ketol-acid reductoisomerase: ilvC.
4) (R)-2,3-Dihydroxy-3-methylbutanoate => 3-Methyl-2-oxobutanoic acid. (R)-2,3-Dihydroxy-3-methylbutanoate <=> 3-Methyl-2-oxobutanoic acid + H2O (R04441, EC 4.2.1.9). Catalysed by dihydroxy-acid dehydratase: ilvD (D9C22_11685).
5) 3-Methyl-2-oxobutanoic acid <=> L-Valine. L-Valine + 2-Oxoglutarate <=> 3-Methyl-2-oxobutanoic acid + L-Glutamate (R01214, EC 2.6.1.42). Catalysed by branched-chain amino acid aminotransferase: D9C22_20725.
6) New starting compound: 2-Oxobutanoate => (S)-2-Aceto-2-hydroxybutanoate. Pyruvate + 2-Oxobutanoate <=> (S)-2-Aceto-2-hydroxybutanoate + CO2 (R08648, EC 2.2.1.6). Catalysed by acetolactate synthase I/III small subunit: ilvN.
7) (S)-2-Aceto-2-hydroxybutanoate <=> (R)-3-Hydroxy-3-methyl-2-oxopentanoate (R05069, EC 1.1.1.86). Catalysed by ketol-acid reductoisomerase: ilvC.
8) (R)-3-Hydroxy-3-methyl-2-oxopentanoate => (R)-2,3-Dihydroxy-3-methylpentanoate. (R)-2,3-Dihydroxy-3-methylpentanoate + NADP+ <=> (R)-3-Hydroxy-3-methyl-2-oxopentanoate + NADPH + H+ (R05068, EC 1.1.1.86). Catalysed by ketol-acid reductoisomerase: ilvC.
9) (R)-2,3-Dihydroxy-3-methylpentanoate => (S)-3-Methyl-2-oxopentanoic acid. (R)-2,3-Dihydroxy-3-methylpentanoate <=> (S)-3-Methyl-2-oxopentanoic acid + H2O (R05070, EC 4.2.1.9). Catalysed by dihydroxy-acid dehydratase: ilvD.
10) (S)-3-Methyl-2-oxopentanoic acid <=> L-Isoleucine. L-Isoleucine + 2-Oxoglutarate <=> (S)-3-Methyl-2-oxopentanoic acid + L-Glutamate (R02199, EC 2.6.1.42). Catalysed by branched-chain amino acid aminotransferase: D9C22_20725.

Formaldehyde assimilation, ribulose monophosphate pathway (module M00345, complete in this genome):
1) D-Ribulose 5-phosphate + Formaldehyde <=> D-arabino-Hex-3-ulose 6-phosphate (R05338, EC 4.1.2.43). Catalysed by 3-hexulose-6-phosphate synthase: hxlA (D9C22_01975).
2) D-arabino-Hex-3-ulose 6-phosphate <=> D-Fructose 6-phosphate (R05339, EC 5.3.1.27). Catalysed by 6-phospho-3-hexuloisomerase: hxlB (D9C22_01970).
3) D-Fructose 6-phosphate <=> D-Fructose 1,6-bisphosphate. Reaction R00756.
4) D-Fructose 1,6-bisphosphate <=> D-Glyceraldehyde 3-phosphate. Reaction R01068.

Methionine biosynthesis, aspartate => homoserine => methionine (module M00017, partly present):
1) L-Aspartate => 4-Phospho-L-aspartate. Reaction R00480.
2) 4-Phospho-L-aspartate => L-Aspartate 4-semialdehyde. L-Aspartate 4-semialdehyde + Orthophosphate + NADP+ <=> 4-Phospho-L-aspartate + NADPH + H+ (R02291, EC 1.2.1.11). Catalysed by aspartate-semialdehyde dehydrogenase: asd (D9C22_08960).
3) L-Aspartate 4-semialdehyde => L-Homoserine. Reaction R01773 or R01775.
4) L-Homoserine => O-Succinyl-L-homoserine. Succinyl-CoA + L-Homoserine <=> CoA + O-Succinyl-L-homoserine (R01777, EC 2.3.1.46). Catalysed by homoserine O-succinyltransferase/O-acetyltransferase: metA (D9C22_11705).
5) O-Succinyl-L-homoserine => L-Cystathionine. O-Succinyl-L-homoserine + L-Cysteine <=> L-Cystathionine + Succinate (R03260, EC 2.5.1.48). Catalysed by cystathionine gamma-synthase: D9C22_06340.
6) From the product of step 3: L-Homoserine => O-Phospho-L-homoserine. ATP + L-Homoserine <=> ADP + O-Phospho-L-homoserine (R01771, EC 2.7.1.39). Catalysed by homoserine kinase: D9C22_17290.
7) O-Phospho-L-homoserine => L-Cystathionine. Reaction R13363.
8) L-Cystathionine => L-Homocysteine. L-Cystathionine + H2O <=> L-Homocysteine + Ammonia + Pyruvate (R01286, EC 4.4.1.13). Catalysed by cysteine-S-conjugate beta-lyase: metC (D9C22_06345).
9) L-Homocysteine => L-Methionine. Reaction R00946 or R04405.

Phenylalanine biosynthesis, chorismate => phenylpyruvate => phenylalanine (module M00024, partly present):
1) Chorismate <=> Prephenate (R01715, EC 5.4.99.5). Catalysed by chorismate mutase: aroH (D9C22_12125).
2) Prephenate => Phenylpyruvate. Prephenate <=> Phenylpyruvate + H2O + CO2 (R01373, EC 4.2.1.51). Catalysed by prephenate dehydratase: pheA (D9C22_14930).
3) Phenylpyruvate => L-Phenylalanine. L-Phenylalanine + 2-Oxoglutarate <=> Phenylpyruvate + L-Glutamate (R00694, EC 2.6.1.1). Catalysed by aspartate aminotransferase: D9C22_11965.

Urea cycle (module M00029, partly present):
1) Ammonia => Carbamoyl phosphate. Reaction R00149.
2) Carbamoyl phosphate + L-Ornithine => L-Citrulline. Carbamoyl phosphate + L-Ornithine <=> Orthophosphate + L-Citrulline (R01398, EC 2.1.3.3). Catalysed by ornithine carbamoyltransferase: argF (D9C22_06005).
3) L-Citrulline + L-Aspartate => N-(L-Arginino)succinate. Reaction R01954.
4) N-(L-Arginino)succinate => L-Arginine + Fumarate. N-(L-Arginino)succinate <=> Fumarate + L-Arginine (R01086, EC 4.3.2.1). Catalysed by argininosuccinate lyase: argH (D9C22_15735).
5) L-Arginine => L-Ornithine + Urea. L-Arginine + H2O <=> L-Ornithine + Urea (R00551, EC 3.5.3.1). Catalysed by arginase: rocF (D9C22_21650).

Isoleucine biosynthesis, pyruvate => 2-oxobutanoate (module M00535, partly present):
1) Pyruvate => (R)-2-Methylmalate. Reaction R07399.
2) (R)-2-Methylmalate => 2-Methylmaleate. (R)-2-Methylmalate <=> 2-Methylmaleate + H2O (R03896, EC 4.2.1.35). Catalysed by 3-isopropylmalate/(R)-2-methylmalate dehydratase large subunit: leuC (D9C22_15120); 3-isopropylmalate/(R)-2-methylmalate dehydratase small subunit: leuD (D9C22_15115).
3) 2-Methylmaleate => D-erythro-3-Methylmalate. 2-Methylmaleate + H2O <=> D-erythro-3-Methylmalate (R03898, EC 4.2.1.35). Catalysed by 3-isopropylmalate/(R)-2-methylmalate dehydratase large subunit: leuC; 3-isopropylmalate/(R)-2-methylmalate dehydratase small subunit: leuD.
4) D-erythro-3-Methylmalate => 2-Oxobutanoate. 2-Oxobutanoate + CO2 + NADH + H+ <=> D-erythro-3-Methylmalate + NAD+ (R00994, EC 1.1.1.85). Catalysed by 3-isopropylmalate dehydrogenase: leuB (D9C22_15125).

Serine biosynthesis, glycerate-3P => serine (module M00020, partly present):
1) 3-Phospho-D-glycerate <=> 3-Phosphonooxypyruvate. Reaction R01513.
2) 3-Phosphonooxypyruvate <=> O-Phospho-L-serine. O-Phospho-L-serine + 2-Oxoglutarate <=> 3-Phosphonooxypyruvate + L-Glutamate (R04173, EC 2.6.1.52). Catalysed by phosphoserine aminotransferase: serC (D9C22_05370).
3) O-Phospho-L-serine => L-Serine. O-Phospho-L-serine + H2O <=> L-Serine + Orthophosphate (R00582, EC 3.1.3.3). Catalysed by phosphoserine phosphatase: D9C22_15475.

Proline biosynthesis, glutamate => proline (module M00015, partly present):
1) L-Glutamate => L-Glutamyl 5-phosphate. Reaction R00239.
2) L-Glutamyl 5-phosphate => L-Glutamate 5-semialdehyde. L-Glutamate 5-semialdehyde + Orthophosphate + NADP+ <=> L-Glutamyl 5-phosphate + NADPH + H+ (R03313, EC 1.2.1.41). Catalysed by glutamate-5-semialdehyde dehydrogenase: proA (D9C22_07070).
3) L-Glutamate 5-semialdehyde => (S)-1-Pyrroline-5-carboxylate. L-Glutamate 5-semialdehyde <=> (S)-1-Pyrroline-5-carboxylate + H2O (R03314). Non-enzymatic.
4) (S)-1-Pyrroline-5-carboxylate => L-Proline. L-Proline + NADP+ <=> (S)-1-Pyrroline-5-carboxylate + NADPH + H+ (R01251, EC 1.5.1.2). Catalysed by pyrroline-5-carboxylate reductase: proC (D9C22_12685).

Further reactions:
- 2,3,4,5-Tetrahydrodipicolinate => N-Acetyl-L-2-amino-6-oxopimelate. 2,3,4,5-Tetrahydrodipicolinate + Acetyl-CoA + H2O <=> N-Acetyl-L-2-amino-6-oxopimelate + CoA (R04364, EC 2.3.1.89). Catalysed by tetrahydrodipicolinate N-acetyltransferase: dapD (D9C22_07630).
- meso-2,6-Diaminoheptanedioate => L-Lysine. meso-2,6-Diaminoheptanedioate <=> L-Lysine + CO2 (R00451, EC 4.1.1.20). Catalysed by diaminopimelate decarboxylase: lysA (D9C22_12465).
- N-Succinyl-LL-2,6-diaminoheptanedioate => LL-2,6-Diaminoheptanedioate. N-Succinyl-LL-2,6-diaminoheptanedioate + H2O <=> Succinate + LL-2,6-Diaminoheptanedioate (R02734, EC 3.5.1.18). Catalysed by succinyl-diaminopimelate desuccinylase: pepV (D9C22_16015).
- N-Acetyl-L-glutamate => N-Acetyl-L-glutamate 5-phosphate. ATP + N-Acetyl-L-glutamate <=> ADP + N-Acetyl-L-glutamate 5-phosphate (R02649, EC 2.7.2.8). Catalysed by acetylglutamate kinase: argB (D9C22_05985).
- 3-Dehydroquinate => 3-Dehydroshikimate. 3-Dehydroquinate <=> 3-Dehydroshikimate + H2O (R03084, EC 4.2.1.10). Catalysed by 3-dehydroquinate dehydratase II: aroQ (D9C22_13030).
- Shikimate 3-phosphate => 5-O-(1-Carboxyvinyl)-3-phosphoshikimate. Phosphoenolpyruvate + Shikimate 3-phosphate <=> Orthophosphate + 5-O-(1-Carboxyvinyl)-3-phosphoshikimate (R03460, EC 2.5.1.19). Catalysed by 3-phosphoshikimate 1-carboxyvinyltransferase: aroA (D9C22_12080).
- 3-Phospho-D-glyceroyl phosphate <=> 3-Phospho-D-glycerate. ATP + 3-Phospho-D-glycerate <=> ADP + 3-Phospho-D-glyceroyl phosphate (R01512, EC 2.7.2.3). Catalysed by phosphoglycerate kinase: pgk (D9C22_18240).
- Phosphoenolpyruvate => Pyruvate. ATP + Pyruvate <=> ADP + Phosphoenolpyruvate (R00200, EC 2.7.1.40). Catalysed by pyruvate kinase: pyk (D9C22_15595).
- L-Threonine => 2-Oxobutanoate. L-Threonine <=> 2-Oxobutanoate + Ammonia (R00996, EC 4.3.1.19). Catalysed by threonine dehydratase: ilvA (D9C22_11640).
- S-Adenosyl-L-homocysteine => S-Ribosyl-L-homocysteine. S-Adenosyl-L-homocysteine + H2O <=> S-Ribosyl-L-homocysteine + Adenine (R00194, EC 3.2.2.9). Catalysed by adenosylhomocysteine nucleosidase: mtnN (D9C22_14590).
- D-Erythrose 4-phosphate + D-Fructose 6-phosphate <=> Sedoheptulose 7-phosphate + D-Glyceraldehyde 3-phosphate. Sedoheptulose 7-phosphate + D-Glyceraldehyde 3-phosphate <=> D-Erythrose 4-phosphate + D-Fructose 6-phosphate (R08575, EC 2.2.1.2). Catalysed by transaldolase: fsa (D9C22_19915).
- D-Ribulose 5-phosphate <=> D-Ribose 5-phosphate. D-Ribose 5-phosphate <=> D-Ribulose 5-phosphate (R01056, EC 5.3.1.6). Catalysed by ribose 5-phosphate isomerase B: rpiB (D9C22_19815).
- 3-(4-Hydroxyphenyl)pyruvate => L-Tyrosine. L-Tyrosine + 2-Oxoglutarate <=> 3-(4-Hydroxyphenyl)pyruvate + L-Glutamate (R00734, EC 2.6.1.1). Catalysed by aspartate aminotransferase: D9C22_11965.
- Oxaloacetate + Acetyl-CoA => Citrate. Citrate + CoA <=> Acetyl-CoA + H2O + Oxaloacetate (R00351, EC 2.3.3.5). Catalysed by 2-methylcitrate synthase: D9C22_15575.
- L-Arogenate => L-Phenylalanine. L-Arogenate <=> L-Phenylalanine + H2O + CO2 (R00691, EC 4.2.1.51). Catalysed by prephenate dehydratase: pheA.
- O-Acetyl-L-serine + Hydrogen sulfide => L-Cysteine. O-Acetyl-L-serine + Hydrogen sulfide <=> L-Cysteine + Acetate (R00897, EC 2.5.1.47). Catalysed by cysteine synthase: cysK (D9C22_00435).
- 5-Phospho-alpha-D-ribose 1-diphosphate => 1-(5-Phospho-D-ribosyl)-ATP. 1-(5-Phospho-D-ribosyl)-ATP + Diphosphate <=> ATP + 5-Phospho-alpha-D-ribose 1-diphosphate (R01071, EC 2.4.2.17). Catalysed by ATP phosphoribosyltransferase regulatory subunit: D9C22_18750.
- N-(5'-Phospho-D-1'-ribulosylformimino)-5-amino-1-(5''-phospho-D-ribosyl)-4-imidazolecarboxamide => D-erythro-1-(Imidazol-4-yl)glycerol 3-phosphate. N-(5'-Phospho-D-1'-ribulosylformimino)-5-amino-1-(5''-phospho-D-ribosyl)-4-imidazolecarboxamide + L-Glutamine <=> D-erythro-1-(Imidazol-4-yl)glycerol 3-phosphate + 1-(5'-Phosphoribosyl)-5-amino-4-imidazolecarboxamide + L-Glutamate (R04558, EC 4.3.2.10). Catalysed by imidazole glycerol-phosphate synthase subunit HisF: hisF (D9C22_18720); imidazole glycerol-phosphate synthase subunit HisH: hisH (D9C22_18730).
- L-Histidinol phosphate => L-Histidinol. L-Histidinol phosphate + H2O <=> L-Histidinol + Orthophosphate (R03013, EC 3.1.3.15). Catalysed by histidinol-phosphatase (PHP family): D9C22_15830.
- Pyruvate => Oxaloacetate. ATP + Pyruvate + HCO3- <=> ADP + Orthophosphate + Oxaloacetate (R00344, EC 6.4.1.1). Catalysed by pyruvate carboxylase: pyc (D9C22_07980).
- 3-Methyl-2-oxobutanoic acid => alpha-Isopropylmalate. alpha-Isopropylmalate + CoA <=> Acetyl-CoA + 3-Methyl-2-oxobutanoic acid + H2O (R01213, EC 2.3.3.13). Catalysed by 2-isopropylmalate synthase: D9C22_15130.
- alpha-Isopropylmalate => (2R,3S)-3-Isopropylmalate. (2R,3S)-3-Isopropylmalate <=> alpha-Isopropylmalate (R10170, EC 4.2.1.33). Catalysed by 3-isopropylmalate/(R)-2-methylmalate dehydratase large subunit: leuC; 3-isopropylmalate/(R)-2-methylmalate dehydratase small subunit: leuD.
- (2R,3S)-3-Isopropylmalate => 4-Methyl-2-oxopentanoate. (2R,3S)-3-Isopropylmalate + NAD+ <=> 4-Methyl-2-oxopentanoate + CO2 + NADH + H+ (R10052, EC 1.1.1.85). Catalysed by 3-isopropylmalate dehydrogenase: leuB.
- L-Aspartate <=> Oxaloacetate. L-Aspartate + 2-Oxoglutarate <=> Oxaloacetate + L-Glutamate (R00355, EC 2.6.1.1). Catalysed by aspartate aminotransferase: D9C22_11965.
- L-Glutamate => L-Glutamine. ATP + L-Glutamate + Ammonia <=> ADP + Orthophosphate + L-Glutamine (R00253, EC 6.3.1.2). Catalysed by glutamine synthetase: glnA (D9C22_09320).
- L-Glutamine => L-Glutamate. 2 L-Glutamate + NADP+ <=> L-Glutamine + 2-Oxoglutarate + NADPH + H+ (R00114, EC 1.4.1.13). Catalysed by glutamate synthase (NADPH) small chain: D9C22_09875.
- L-Serine => Pyruvate. L-Serine <=> Pyruvate + Ammonia (R00220, EC 4.3.1.19). Catalysed by threonine dehydratase: ilvA.
- (S)-1-Pyrroline-5-carboxylate => L-Proline. L-Proline + NAD+ <=> (S)-1-Pyrroline-5-carboxylate + NADH + H+ (R01248, EC 1.5.1.2). Catalysed by pyrroline-5-carboxylate reductase: proC.
- O-Phospho-L-serine => L-Cysteine. O-Phospho-L-serine + Hydrogen sulfide <=> L-Cysteine + Orthophosphate (R07274, EC 2.5.1.47). Catalysed by cysteine synthase: cysK.
- L-Histidinol => L-Histidine. L-Histidinol + 2 NAD+ + H2O <=> L-Histidine + 2 NADH + 2 H+ (R01158, EC 1.1.1.23). Catalysed by histidinol dehydrogenase: hisD (D9C22_18740).
- L-Leucine <=> 4-Methyl-2-oxopentanoate. L-Leucine + 2-Oxoglutarate <=> 4-Methyl-2-oxopentanoate + L-Glutamate (R01090, EC 2.6.1.42). Catalysed by branched-chain amino acid aminotransferase: D9C22_20725.

Modules complete in this genome:
- Valine/isoleucine biosynthesis, pyruvate => valine / 2-oxobutanoate => isoleucine (M00019)
- Cysteine biosynthesis, serine => cysteine (M00021)
- Shikimate pathway, phosphoenolpyruvate + erythrose-4P => chorismate (M00022)
- Histidine biosynthesis, PRPP => histidine (M00026)
- Formaldehyde assimilation, ribulose monophosphate pathway (M00345)
- Citrate cycle, first carbon oxidation, oxaloacetate => 2-oxoglutarate (M00010)
- Glycolysis, core module involving three-carbon compounds (M00002)
- Lysine biosynthesis, acetyl-DAP pathway, aspartate => lysine (M00525)
- Pentose phosphate pathway, non-oxidative phase, fructose-6P => ribose-5P (M00007)
- Isoleucine biosynthesis, threonine => 2-oxobutanoate => isoleucine (M00570)
- Leucine biosynthesis, 2-oxoisovalerate => 2-oxoisocaproate (M00432)
